Murein Biosynthesis in an organism or community that the file does not name
Subsystem of SRR9222513.asm1 (Gibbons-Lab/2021_microbiome_course_data), a genome-scale metabolic model of an organism or community that the file does not name. It holds 12 reactions and 7 genes.
The model file names no subsystems; reactions are grouped by the subsystem or pathway that their identifiers have in BiGG, VMH, KEGG or MetaCyc, so a group may be only a fragment of its pathway.

1. Murein D,D-carboxypeptidase (murein5p3p) (periplasm), EC 3.4.16.4
   H2O + Two linked disacharide pentapeptide and tripeptide murein units (uncrosslinked, middle of chain) → D-Alanine + Two linked disacharide tetrapeptide and tripeptide murein units (uncrosslinked, middle of chain)  (periplasm)
   Genes: k141_216_4

2. Murein L,D-carboxypeptidase (murein4p3p) (periplasm), EC 3.4.17.13
   H2O + Two linked disacharide tetrapeptide and tripeptide murein units (uncrosslinked, middle of chain) → D-Alanine + Two linked disacharide tripeptide murein units (uncrosslinked, middle of chain)  (periplasm)

3. Murein polymerizing transglycosylase
   2 Undecaprenyl-diphospho-N-acetylmuramoyl-(N-acetylglucosamine)-L-ala-D-glu-meso-2,6-diaminopimeloyl-D-ala-D-ala [cytosol] → 2 H+ [cytosol] + Two linked disacharide pentapeptide murein units (uncrosslinked, middle of chain) [periplasm] + 2 Undecaprenyl diphosphate [cytosol]
   Genes: k141_126_10 or k141_216_22 or k141_26_12 or (k141_126_10 and k141_26_12) or (k141_216_27 and k141_26_12) or (k141_126_10 and k141_216_27 and k141_26_12) or (k141_216_27 and k141_26_12 and k141_32_10)

4. Murein crosslinking transpeptidase 1A:(A2pm->D-ala) (periplasm)
   Two linked disacharide pentapeptide murein units (uncrosslinked, middle of chain) → D-Alanine + Two disacharide linked murein units, pentapeptide crosslinked tetrapeptide (A2pm->D-ala) (middle of chain)  (periplasm)
   Genes: k141_126_10 or k141_14_50 or k141_216_22 or (k141_126_10 and k141_14_50 and k141_216_22)

5. Murein D,D-carboxypeptidase (murein5px4p) (periplasm), EC 3.4.16.4
   H2O + Two disacharide linked murein units, pentapeptide crosslinked tetrapeptide (A2pm->D-ala) (middle of chain) → D-Alanine + Two disacharide linked murein units, tetrapeptide corsslinked tetrapeptide (A2pm->D-ala) (middle of chain)  (periplasm)
   Genes: k141_216_4

6. Murein L,D-carboxypeptidase (murein5px4p) (periplasm), EC 3.4.17.13
   H2O + Two disacharide linked murein units, pentapeptide crosslinked tetrapeptide (A2pm->D-ala) (middle of chain) → D-Alanyl-D-alanine + Two disacharide linked murein units, tripeptide crosslinked tetrapeptide (A2pm->D-ala) (middle of chain)  (periplasm)

7. Murein crosslinking transpeptidase 1B:(A2pm->A2pm) (periplasm)
   Two linked disacharide pentapeptide murein units (uncrosslinked, middle of chain) → D-Alanyl-D-alanine + Two disacharide linked murein units, pentapeptide corsslinked tripeptide (A2pm->A2pm) (middle of chain)  (periplasm)
   Genes: k141_126_10 or k141_14_50

8. Murein D,D-carboxypeptidase (murein5p5p) (periplasm), EC 3.4.16.4
   H2O + Two linked disacharide pentapeptide murein units (uncrosslinked, middle of chain) → D-Alanine + Two linked disacharide pentapeptide and tetrapeptide murein units (uncrosslinked, middle of chain)  (periplasm)
   Genes: k141_216_4

9. Murein D,D-carboxypeptidase (murein5p4p) (periplasm), EC 3.4.16.4
   H2O + Two linked disacharide pentapeptide and tetrapeptide murein units (uncrosslinked, middle of chain) → D-Alanine + Two linked disacharide tetrapeptide murein units (uncrosslinked, middle of chain)  (periplasm)
   Genes: k141_216_4

10. Murein polymerizing transglycosylase 2 (three linked units)
   Two linked disacharide pentapeptide murein units (uncrosslinked, middle of chain) [periplasm] + Undecaprenyl-diphospho-N-acetylmuramoyl-(N-acetylglucosamine)-L-ala-D-glu-meso-2,6-diaminopimeloyl-D-ala-D-ala [cytosol] → H+ [cytosol] + Three linked disacharide pentapeptide murein units (uncrosslinked, middle of chain) [periplasm] + Undecaprenyl diphosphate [cytosol]
   Genes: k141_126_10 or k141_26_12 or (k141_126_10 and k141_26_12) or (k141_216_27 and k141_26_12) or (k141_126_10 and k141_216_27 and k141_26_12) or (k141_216_27 and k141_26_12 and k141_32_10)

11. Murein crosslinking transpeptidase 1A:(A2pm->D-ala) (periplasm)
   Three linked disacharide pentapeptide murein units (uncrosslinked, middle of chain) → 2 D-Alanine + Three disacharide linked murein units (pentapeptide crosslinked tetrapeptide (A2pm->D-ala) tetrapeptide corsslinked tetrapeptide (A2pm->D-ala)) (middle of chain)  (periplasm)
   Genes: k141_126_10 or k141_14_50 or k141_216_22 or (k141_126_10 and k141_14_50 and k141_216_22)

12. Murein D,D-carboxypeptidase (murein5px4px4p) (periplasm), EC 3.4.16.4
   H2O + Three disacharide linked murein units (pentapeptide crosslinked tetrapeptide (A2pm->D-ala) tetrapeptide corsslinked tetrapeptide (A2pm->D-ala)) (middle of chain) → D-Alanine + Three disacharide linked murein units (tetrapeptide crosslinked tetrapeptide (A2pm->D-ala) & tetrapeptide corsslinked tetrapeptide (A2pm->D-ala)) (middle of chain)  (periplasm)
   Genes: k141_216_4

Genes: k141_126_10, k141_14_50, k141_216_22, k141_216_4, k141_26_12, k141_216_27, k141_32_10